Organism: Mus musculus
Category: Metabolite Pathway / Metabolic

Description:
A triglyceride (TG, triacylglycerol, TAG, or triacylglyceride) is an ester derived from glycerol and three fatty acids. Triglycerides are the main constituents of body fat in humans and other animals, as well as vegetable fat. They are also present in the blood to enable the bidirectional transference of adipose fat and blood glucose from the liver, and are a major component of human skin oils (Wikipedia). De novo biosynthesis of triglycerides is also known as the phosphatidic acid pathway, and it is mainly associated with the liver and adipose tissue. All membrane-localized enzymes are coloured dark green in the image. First, dihydroxyacetone phosphate (or glycerone phosphate) from glycolysis is used by the cytosolic enzyme glycerol-3-phosphate dehydrogenase [NAD(+)] to synthesize sn-glycerol 3-phosphate. Second, the mitochondrial outer membrane enzyme glycerol-3-phosphate acyltransferase esterifies an acyl-group to the sn-1 position of sn-glycerol 3-phosphate to form 1-acyl-sn-glycerol 3-phosphate (lysophosphatidic acid or LPA). The next three steps are localized to the endoplasmic reticulum membrane. The enzyme 1-acyl-sn-glycerol-3-phosphate acyltransferase converts LPA into phosphatidic acid (1,2-diacyl-sn-glycerol 3-phosphate) by esterifying an acyl-group to the sn-2 position of the glycerol backbone. Next, magnesium-dependent phosphatidate phosphatase catalyzes the conversion of phosphatidic acid into diacylglycerol. Last, the enzyme diacylglycerol O-acyltransferase synthesizes triacylglycerol from diacylglycerol and a fatty acyl-CoA.

Reactions:
1. NADH + Dihydroxyacetone phosphate + Hydrogen Ion => NAD + Glycerol 3-phosphate; enzyme: Glycerol-3-phosphate dehydrogenase [NAD(+)], cytoplasmic (Gpd1)
2. gamma-Linolenoyl-CoA + Glycerol 3-phosphate => Coenzyme A + LPA(18:3(6Z,9Z,12Z)/0:0); enzyme: Glycerol-3-phosphate acyltransferase 1, mitochondrial (Gpam)
3. Transport: LPA(18:3(6Z,9Z,12Z)/0:0) [Mitochondrial Outer Membrane] => LPA(18:3(6Z,9Z,12Z)/0:0) [Endoplasmic Reticulum Membrane]
4. LPA(18:3(6Z,9Z,12Z)/0:0) + Stearidonoyl-CoA => Coenzyme A + PA(18:3(6Z,9Z,12Z)/18:4(6Z,9Z,12Z,15Z)); enzyme: 1-acyl-sn-glycerol-3-phosphate acyltransferase beta (Agpat2)
5. Water + PA(18:3(6Z,9Z,12Z)/18:4(6Z,9Z,12Z,15Z)) => DG(18:3(6Z,9Z,12Z)/18:4(6Z,9Z,12Z,15Z)/0:0) + Phosphate; enzyme: Phosphatidate phosphatase LPIN1 (Lpin1)
6. Tetracosanoyl-CoA + DG(18:3(6Z,9Z,12Z)/18:4(6Z,9Z,12Z,15Z)/0:0) => Coenzyme A + TG(18:3(6Z,9Z,12Z)/18:4(6Z,9Z,12Z,15Z)/24:0); enzyme: Diacylglycerol O-acyltransferase 1 (Dgat1)

Linked pathways:
Glycolysis via Dihydroxyacetone phosphate

Proteins:
Diacylglycerol O-acyltransferase 1 (Dgat1, Q9Z2A7); Glycerol-3-phosphate acyltransferase 1, mitochondrial (Gpam, Q61586); Phosphatidate phosphatase LPIN1 (Lpin1, Q91ZP3); 1-acyl-sn-glycerol-3-phosphate acyltransferase beta (Agpat2, Q8K3K7); Glycerol-3-phosphate dehydrogenase [NAD(+)], cytoplasmic (Gpd1, P13707)

Metabolites:
Coenzyme A; DG(18:3(6Z,9Z,12Z)/18:4(6Z,9Z,12Z,15Z)/0:0); Dihydroxyacetone phosphate; Glycerol 3-phosphate; Hydrogen Ion; LPA(18:3(6Z,9Z,12Z)/0:0); NAD; NADH; PA(18:3(6Z,9Z,12Z)/18:4(6Z,9Z,12Z,15Z)); Phosphate; Stearidonoyl-CoA; TG(18:3(6Z,9Z,12Z)/18:4(6Z,9Z,12Z,15Z)/24:0); Tetracosanoyl-CoA; Water; gamma-Linolenoyl-CoA

References:
PMID 8944226, PMID 3027100, PMID 3755721, PMID 3015943, PMID 11792863, PMID 11138012, PMID 16141072

Pathway: De Novo Triacylglycerol Biosynthesis TG(18:3(6Z,9Z,12Z)/18:4(6Z,9Z,12Z,15Z)/24:0) (SMP0066914, PW067924)